One subsystem of E_limosum (behzadk/ParaGEM), a genome-scale metabolic model of an organism or community that the file does not name: 5 reactions and 2 genes.
The model file names no subsystems; reactions are grouped by the subsystem or pathway that their identifiers have in BiGG, VMH, KEGG or MetaCyc, so a group may be only a fragment of its pathway.

1. Nicotinate-mononucleotide adenylyltransferase, EC 6.3.5.1
   ATP + Deamino-NAD+ + L-Glutamine + H2O -> AMP + L-Glutamate + H+ + Nicotinamide adenine dinucleotide + Diphosphate  (cytosol)
   Genes: DSM20543_04000

2. Nicotinamide ribonucleotide phosphohydrolase, EC 3.1.3.5
   H2O + NMN -> Phosphate + N Ribosylnicotinamide C11H15N2O5  (cytosol)
   Genes: DSM20543_01467

3. Purine nucleoside phosphorylase, EC 2.4.2.1
   Phosphate + N Ribosylnicotinamide C11H15N2O5 <-> H+ + Nicotinamide + Alpha-D-Ribose 1-phosphate  (cytosol)

4. Nucleotide phosphatase, EC 2.4.2.1
   H+ + Nicotinate + Alpha-D-Ribose 1-phosphate -> Phosphate + Nicotinate D-ribonucleoside  (cytosol)

5. Nicotinate D-ribonucleotide synthase (ATP), EC 2.7.1.173
   ATP + Nicotinate D-ribonucleoside -> ADP + H+ + Nicotinate D-ribonucleotide  (cytosol)
   Genes: DSM20543_01467

Genes: DSM20543_04000, DSM20543_01467

Subsystem: NAD Metabolism